lane121s003963_shovill (franciscozorrilla/soil_auxo): Tyrosine, Tryptophan, and Phenylalanine Metabolism
Organism: an organism or community that the file does not name
20 reactions and 24 genes.
The model file names no subsystems; reactions are grouped by the subsystem or pathway that their identifiers have in BiGG, VMH, KEGG or MetaCyc, so a group may be only a fragment of its pathway.

1. 3-deoxy-D-arabino-heptulosonate 7-phosphate synthetase, EC 2.5.1.54
   D-Erythrose 4-phosphate + H2O + Phosphoenolpyruvate => 2-Dehydro-3-deoxy-D-arabino-heptonate 7-phosphate + Phosphate  (cytosol)
   Genes: contig00001_936

2. 3-dehydroquinate synthase, EC 4.2.3.4
   2-Dehydro-3-deoxy-D-arabino-heptonate 7-phosphate => 3-Dehydroquinate + Phosphate  (cytosol)
   Genes: contig00004_304 or contig00004_41

3. 3-dehydroquinate dehydratase, irreversible, EC 4.2.1.10
   3-Dehydroquinate => 3-Dehydroshikimate + H2O  (cytosol)
   Genes: contig00004_164

4. Shikimate dehydrogenase, EC 1.1.1.25, 1.1.1.282
   3-Dehydroshikimate + H+ + NADPH <=> NADP+ + Shikimate  (cytosol)
   Genes: contig00015_47

5. Shikimate kinase, EC 2.7.1.71
   ATP + Shikimate => ADP + H+ + Shikimate 5-phosphate  (cytosol)
   Genes: contig00004_304

6. 3-phosphoshikimate 1-carboxyvinyltransferase, EC 2.5.1.19
   Phosphoenolpyruvate + Shikimate 5-phosphate <=> 5-O-(1-Carboxyvinyl)-3-phosphoshikimate + Phosphate  (cytosol)
   Genes: contig00004_302

7. Chorismate synthase, EC 4.2.3.5
   5-O-(1-Carboxyvinyl)-3-phosphoshikimate => Chorismate + Phosphate  (cytosol)
   Genes: contig00004_42

8. Anthranilate synthase, EC 4.1.3.27
   Chorismate + L-Glutamine => Anthranilate + L-Glutamate + H+ + Pyruvate  (cytosol)
   Genes: contig00004_39 or contig00017_58 or (contig00004_39 and contig00017_58)

9. Anthranilate phosphoribosyltransferase, EC 2.4.2.18
   Anthranilate + 5-Phospho-alpha-D-ribose 1-diphosphate => Diphosphate + N-(5-Phospho-D-ribosyl)anthranilate  (cytosol)
   Genes: contig00004_38

10. Phosphoribosylanthranilate isomerase (irreversible), EC 5.3.1.24
   N-(5-Phospho-D-ribosyl)anthranilate => 1-(2-Carboxyphenylamino)-1-deoxy-D-ribulose 5-phosphate  (cytosol)
   Genes: contig00004_36

11. Indole-3-glycerol-phosphate synthase, EC 4.1.1.48
   1-(2-Carboxyphenylamino)-1-deoxy-D-ribulose 5-phosphate + H+ => C'-(3-Indolyl)-glycerol 3-phosphate + CO2 + H2O  (cytosol)
   Genes: contig00004_37

12. Tryptophan synthase (indoleglycerol phosphate), EC 4.2.1.20
   C'-(3-Indolyl)-glycerol 3-phosphate + L-Serine => Glyceraldehyde 3-phosphate + H2O + L-Tryptophan  (cytosol)
   Genes: contig00004_35 or (contig00004_34 and contig00004_35)

13. Tryptophan synthase (indoleglycerol phosphate), EC 4.1.2.8, 4.2.1.20
   C'-(3-Indolyl)-glycerol 3-phosphate => Glyceraldehyde 3-phosphate + Indole  (cytosol)
   Genes: contig00004_34

14. Tryptophan synthase (indole), EC 4.2.1.122, 4.2.1.20
   Indole + L-Serine => H2O + L-Tryptophan  (cytosol)
   Genes: contig00004_35

15. Phenylalanine transaminase, EC 2.6.1.1, 2.6.1.5, 2.6.1.57, 2.6.1.9
   2-Oxoglutarate + L-Phenylalanine <=> L-Glutamate + Phenylpyruvate  (cytosol)
   Genes: contig00001_901 or contig00002_126 or contig00004_33 or contig00008_156 or contig00011_11 or contig00016_62

16. Tyrosine transaminase, EC 2.6.1.1, 2.6.1.5, 2.6.1.57, 2.6.1.9
   2-Oxoglutarate + L-Tyrosine <=> 3-(4-Hydroxyphenyl)pyruvate + L-Glutamate  (cytosol)
   Genes: contig00001_901 or contig00004_33 or contig00008_156 or contig00011_11 or contig00016_62

17. Tyrosine transaminase  irreversible, EC 2.6.1.1, 2.6.1.5, 2.6.1.57, 2.6.1.9
   3-(4-Hydroxyphenyl)pyruvate + L-Glutamate => 2-Oxoglutarate + L-Tyrosine  (cytosol)
   Genes: contig00002_126

18. Chorismate mutase, EC 5.4.99.5
   Chorismate => Prephenate  (cytosol)
   Genes: contig00001_936 or contig00004_40 or contig00008_7

19. Prephenate dehydrogenase, EC 1.3.1.12
   NAD+ + Prephenate => 3-(4-Hydroxyphenyl)pyruvate + CO2 + NADH  (cytosol)
   Genes: contig00004_32

20. Prephenate dehydratase, EC 4.2.1.51, 4.2.1.91
   H+ + Prephenate => CO2 + H2O + Phenylpyruvate  (cytosol)
   Genes: contig00008_3